A KEGG organism pathway
Organism: Devosia sp. MC521 (Prokaryotes > Bacteria > Alphaproteobacteria > Devosia)
Projected from a reference pathway through KEGG orthologs, so not all of it need apply to this organism.

## Reaction sequence 1 (genes listed for only part of it)
1. D-Glucose 1-phosphate => dTDP-glucose. dTTP + D-Glucose 1-phosphate <=> Diphosphate + dTDP-glucose (R02328, EC 2.7.7.24). Catalysed by glucose-1-phosphate thymidylyltransferase: rfbA (H4N61_00995).
2. dTDP-glucose => dTDP-4-oxo-6-deoxy-D-glucose. dTDP-glucose <=> dTDP-4-oxo-6-deoxy-D-glucose + H2O (R06513, EC 4.2.1.46). Catalysed by dTDP-glucose 4,6-dehydratase: rfbB (H4N61_01000).
3. dTDP-4-oxo-6-deoxy-D-glucose => dTDP-4-dehydro-beta-L-rhamnose. Reaction R06514. No gene is listed for this step.
4. dTDP-4-dehydro-beta-L-rhamnose => dTDP-L-rhamnose. Reaction R02777. No gene is listed for this step.

This pathway is Polyketide sugar unit biosynthesis - Devosia sp. MC521.
KEGG pathway devo00523
Class: Metabolism > Metabolism of terpenoids and polyketides
